# Cardiolipin Biosynthesis CL(18:2(9Z,12Z)/16:1(9Z)/16:0/22:5(7Z,10Z,13Z,16Z,19Z)) (PW300443)

Organism: Mus musculus
Category: Metabolic
Propagated by homology from PW218735

## Summary
Cardiolipin (CL) is an important component of the inner mitochondrial membrane where it constitutes about 20% of the total lipid composition. It is essential for the optimal function of numerous enzymes that are involved in mitochondrial energy metabolism (Wikipedia). Cardiolipin biosynthesis occurs mainly in the mitochondria, but there also exists an alternative synthesis route for CDP-diacylglycerol that takes place in the endoplasmic reticulum. This second route may supplement this pathway. All membrane-localized enzymes are coloured dark green in the image. First, dihydroxyacetone phosphate (or glycerone phosphate) from glycolysis is used by the cytosolic enzyme glycerol-3-phosphate dehydrogenase [NAD(+)] to synthesize sn-glycerol 3-phosphate. Second, the mitochondrial outer membrane enzyme glycerol-3-phosphate acyltransferase esterifies an acyl-group to the sn-1 position of sn-glycerol 3-phosphate to form 1-acyl-sn-glycerol 3-phosphate (lysophosphatidic acid or LPA). Third, the enzyme 1-acyl-sn-glycerol-3-phosphate acyltransferase converts LPA into phosphatidic acid (PA or 1,2-diacyl-sn-glycerol 3-phosphate) by esterifying an acyl-group to the sn-2 position of the glycerol backbone. PA is then transferred to the inner mitochondrial membrane to continue cardiolipin synthesis. Fourth, magnesium-dependent phosphatidate cytidylyltransferase catalyzes the conversion of PA into CDP-diacylglycerol. Fifth, CDP-diacylglycerol--glycerol-3-phosphate 3-phosphatidyltransferase synthesizes phosphatidylglycerophosphate (PGP). Sixth, phosphatidylglycerophosphatase and protein-tyrosine phosphatase dephosphorylates PGP to form phosphatidylglycerol (PG). Last, cardiolipin synthase catalyzes the synthesis of cardiolipin by transferring a phosphatidyl group from a second CDP-diacylglycerol to PG. It requires a divalent metal cation cofactor.

## Proteins
Glycerol-3-phosphate dehydrogenase [NAD(+)], cytoplasmic (Gpd1, P13707); Glycerol-3-phosphate dehydrogenase [NAD(+)], cytoplasmic (Gpd1, Q5DTS5); 1-Acyl-sn-glycerol-3-phosphate acyltransferase epsilon (Agpat5, Q9D1E8); 1-acyl-sn-glycerol-3-phosphate acyltransferase epsilon (Agpat5, Q8CGN6); Phosphatidate cytidylyltransferase 2 (Cds2, Q99L43); Phosphatidate cytidylyltransferase 2 (Cds2, Q6NSU1); CDP-diacylglycerol--glycerol-3-phosphate 3-phosphatidyltransferase, mitochondrial (Pgs1, Q8BHF7); CDP-diacylglycerol--glycerol-3-phosphate 3-phosphatidyltransferase, mitochondrial (Pgs1, Q8R4R7); Phosphatidylglycerophosphatase and protein-tyrosine phosphatase 1 (Ptpmt1, Q66GT5); Phosphatidylglycerophosphatase and protein-tyrosine phosphatase 1 (Ptpmt1, Q9D622); Glycerol-3-phosphate acyltransferase; Cardiolipin synthase

## Genes in the diagram
Gpam, Crls1

## Metabolites
CDP-DG(16:0/22:5(7Z,10Z,13Z,16Z,19Z)); CDP-DG(18:2(9Z,12Z)/16:1(9Z)); Coenzyme A; Cytidine monophosphate; Cytidine triphosphate; Dihydroxyacetone phosphate; Glycerol 3-phosphate; Hydrogen Ion; Linoleoyl-CoA; LysoPA(18:2(9Z,12Z)/0:0); NAD; NADH; PA(18:2(9Z,12Z)/16:1(9Z)); Palmitoleyl-CoA; PG(16:0/16:0); PGP(18:2(9Z,12Z)/16:1(9Z)); Phosphate; Pyrophosphate; Water

## Reactions among these elements
1. Dihydroxyacetone phosphate + NADH => Glycerol 3-phosphate + NAD; catalysed by Glycerol-3-phosphate dehydrogenase [NAD(+)], cytoplasmic (Gpd1)
2. Linoleoyl-CoA + Glycerol 3-phosphate => Coenzyme A + LysoPA(18:2(9Z,12Z)/0:0); catalysed by Glycerol-3-phosphate acyltransferase (Gpam), glycerol-3-phosphate acyltransferase
3. LysoPA(18:2(9Z,12Z)/0:0) + Palmitoleyl-CoA => PA(18:2(9Z,12Z)/16:1(9Z)) + Coenzyme A; catalysed by 1-Acyl-sn-glycerol-3-phosphate acyltransferase epsilon (Agpat5)
4. Cytidine triphosphate + PA(18:2(9Z,12Z)/16:1(9Z)) => Pyrophosphate + CDP-DG(18:2(9Z,12Z)/16:1(9Z)); catalysed by Phosphatidate cytidylyltransferase 2 (Cds2)
5. CDP-DG(18:2(9Z,12Z)/16:1(9Z)) + Glycerol 3-phosphate => PGP(18:2(9Z,12Z)/16:1(9Z)) + Cytidine monophosphate; catalysed by CDP-diacylglycerol--glycerol-3-phosphate 3-phosphatidyltransferase, mitochondrial (Pgs1)